A KEGG organism pathway
Organism: Marinobacter sp. LQ44 (Prokaryotes > Bacteria > other Gammaproteobacteria > Marinobacter) (part 2 of 2)
Genes are placed on KEGG's reference pathway by orthology. The organism may not use every step.

[Reaction sequence 13]
Step 1: Octanoyl-[acp] => [Lipoyl-carrier protein E2]-N6-octanoyl-L-lysine. Octanoyl-[acp] + Lipoyl-carrier protein E2 <=> [Lipoyl-carrier protein E2]-N6-octanoyl-L-lysine + Acyl-carrier protein (R12427, EC 2.3.1.181). Catalysed by lipoyl(octanoyl) transferase: ASQ50_15855.
Step 2: [Lipoyl-carrier protein E2]-N6-octanoyl-L-lysine => Enzyme N6-(dihydrolipoyl)lysine. [Lipoyl-carrier protein E2]-N6-octanoyl-L-lysine + [Fe-S] cluster scaffold protein carrying a [4Fe-4S]2+ cluster + 2 S-Adenosyl-L-methionine + 2 Reduced [2Fe-2S] ferredoxin + 8 H+ <=> Enzyme N6-(dihydrolipoyl)lysine + [Fe-S] cluster scaffold protein + 2 Hydrogen sulfide + 4 Fe2+ + 2 L-Methionine + 2 5'-Deoxyadenosine + 2 Oxidized [2Fe-2S] ferredoxin (R12423, EC 2.8.1.8). Catalysed by lipoyl synthase: ASQ50_16080.
Step 3: From the substrate of step 1: Octanoyl-[acp] => [Glycine cleavage system H]-N6-octanoyl-L-lysine. Octanoyl-[acp] + Glycine cleavage system H <=> [Glycine cleavage system H]-N6-octanoyl-L-lysine + Acyl-carrier protein (R12428, EC 2.3.1.181). Catalysed by lipoyl(octanoyl) transferase: ASQ50_15855.
Step 4: [Glycine cleavage system H]-N6-octanoyl-L-lysine => Dihydrolipoylprotein. [Glycine cleavage system H]-N6-octanoyl-L-lysine + [Fe-S] cluster scaffold protein carrying a [4Fe-4S]2+ cluster + 2 S-Adenosyl-L-methionine + 2 Reduced [2Fe-2S] ferredoxin + 8 H+ <=> Dihydrolipoylprotein + [Fe-S] cluster scaffold protein + 2 Hydrogen sulfide + 4 Fe2+ + 2 L-Methionine + 2 5'-Deoxyadenosine + 2 Oxidized [2Fe-2S] ferredoxin (R12424, EC 2.8.1.8). Catalysed by lipoyl synthase: ASQ50_16080.

[Reaction sequence 14]
Step 1: L-Glutamate => gamma-L-Glutamyl-L-cysteine. ATP + L-Glutamate + L-Cysteine <=> ADP + Orthophosphate + gamma-L-Glutamyl-L-cysteine (R00894, EC 6.3.2.2). Catalysed by glutamate---cysteine ligase: ASQ50_13540.
Step 2: gamma-L-Glutamyl-L-cysteine => Glutathione. ATP + gamma-L-Glutamyl-L-cysteine + Glycine <=> ADP + Orthophosphate + Glutathione (R00497, EC 6.3.2.3). Catalysed by glutathione synthase: ASQ50_11645.

[Reaction sequence 15 (genes listed for only part of it)]
Step 1: Malonyl-[acyl-carrier protein] => Malonyl-[acp] methyl ester. S-Adenosyl-L-methionine + Malonyl-[acyl-carrier protein] <=> S-Adenosyl-L-homocysteine + Malonyl-[acp] methyl ester (R09543, EC 2.1.1.197). Catalysed by malonyl-CoA O-methyltransferase: ASQ50_05060.
Step 2: Malonyl-[acp] methyl ester => 3-Ketoglutaryl-[acp] methyl ester. Malonyl-[acp] methyl ester + Malonyl-[acyl-carrier protein] <=> 3-Ketoglutaryl-[acp] methyl ester + CO2 + Acyl-carrier protein (R10115, EC 2.3.1.179, 2.3.1.41). Catalysed by 3-oxoacyl-[acyl-carrier-protein] synthase I: ASQ50_07150; 3-oxoacyl-[acyl-carrier-protein] synthase II: ASQ50_19545.
Step 3: 3-Ketoglutaryl-[acp] methyl ester => 3-Hydroxyglutaryl-[acp] methyl ester. 3-Ketoglutaryl-[acp] methyl ester + NADPH + H+ <=> 3-Hydroxyglutaryl-[acp] methyl ester + NADP+ (R10116, EC 1.1.1.100). Catalysed by 3-oxoacyl-[acyl-carrier protein] reductase: ASQ50_05845, fabG (ASQ50_18020), fabG (ASQ50_18115), fabG (ASQ50_19535).
Step 4: 3-Hydroxyglutaryl-[acp] methyl ester => Enoylglutaryl-[acp] methyl ester. 3-Hydroxyglutaryl-[acp] methyl ester <=> Enoylglutaryl-[acp] methyl ester + H2O (R10117, EC 4.2.1.59). Catalysed by 3-hydroxyacyl-[acyl-carrier-protein] dehydratase: ASQ50_03930.
Step 5: Enoylglutaryl-[acp] methyl ester => Glutaryl-[acp] methyl ester. Enoylglutaryl-[acp] methyl ester + NADPH + H+ <=> Glutaryl-[acp] methyl ester + NADP+ (R10118, EC 1.3.1.10). Catalysed by enoyl-[acyl-carrier protein] reductase I: ASQ50_00735.
Step 6: Glutaryl-[acp] methyl ester => 3-Ketopimeloyl-[acp] methyl ester. Glutaryl-[acp] methyl ester + Malonyl-[acyl-carrier protein] <=> 3-Ketopimeloyl-[acp] methyl ester + CO2 + Acyl-carrier protein (R10119, EC 2.3.1.179, 2.3.1.41). Catalysed by 3-oxoacyl-[acyl-carrier-protein] synthase I: ASQ50_07150; 3-oxoacyl-[acyl-carrier-protein] synthase II: ASQ50_19545.
Step 7: 3-Ketopimeloyl-[acp] methyl ester => 3-Hydroxypimeloyl-[acp] methyl ester. 3-Ketopimeloyl-[acp] methyl ester + NADPH + H+ <=> 3-Hydroxypimeloyl-[acp] methyl ester + NADP+ (R10120, EC 1.1.1.100). Catalysed by 3-oxoacyl-[acyl-carrier protein] reductase: ASQ50_05845, fabG.
Step 8: 3-Hydroxypimeloyl-[acp] methyl ester => Enoylpimeloyl-[acp] methyl ester. 3-Hydroxypimeloyl-[acp] methyl ester <=> Enoylpimeloyl-[acp] methyl ester + H2O (R10121, EC 4.2.1.59). Catalysed by 3-hydroxyacyl-[acyl-carrier-protein] dehydratase: ASQ50_03930.
Step 9: Enoylpimeloyl-[acp] methyl ester => Pimeloyl-[acyl-carrier protein] methyl ester. Enoylpimeloyl-[acp] methyl ester + NADPH + H+ <=> Pimeloyl-[acyl-carrier protein] methyl ester + NADP+ (R10122, EC 1.3.1.10). Catalysed by enoyl-[acyl-carrier protein] reductase I: ASQ50_00735.
Step 10: Pimeloyl-[acyl-carrier protein] methyl ester => Pimeloyl-[acyl-carrier protein]. Reaction R09725. No gene is listed for this step.

[Reaction sequence 16 (genes listed for only part of it)]
Step 1: GTP => 2,5-Diamino-6-(5-phospho-D-ribosylamino)pyrimidin-4(3H)-one. GTP + 4 H2O <=> Formate + 2,5-Diamino-6-(5-phospho-D-ribosylamino)pyrimidin-4(3H)-one + 2 Orthophosphate (R00425, EC 3.5.4.25). Catalysed by GTP cyclohydrolase II: ASQ50_15700; 3,4-dihydroxy 2-butanone 4-phosphate synthase / GTP cyclohydrolase II: ASQ50_15260.
Step 2: 2,5-Diamino-6-(5-phospho-D-ribosylamino)pyrimidin-4(3H)-one => 5-Amino-6-(5'-phosphoribosylamino)uracil. 2,5-Diamino-6-(5-phospho-D-ribosylamino)pyrimidin-4(3H)-one + H2O <=> 5-Amino-6-(5'-phosphoribosylamino)uracil + Ammonia (R03459, EC 3.5.4.26). Catalysed by diaminohydroxyphosphoribosylaminopyrimidine deaminase / 5-amino-6-(5-phosphoribosylamino)uracil reductase: ASQ50_00120, ASQ50_15255.
Step 3: 5-Amino-6-(5'-phosphoribosylamino)uracil => 5-Amino-6-(5'-phospho-D-ribitylamino)uracil. 5-Amino-6-(5'-phospho-D-ribitylamino)uracil + NADP+ <=> 5-Amino-6-(5'-phosphoribosylamino)uracil + NADPH + H+ (R03458, EC 1.1.1.193). Catalysed by diaminohydroxyphosphoribosylaminopyrimidine deaminase / 5-amino-6-(5-phosphoribosylamino)uracil reductase: ASQ50_00120, ASQ50_15255.
Step 4: 5-Amino-6-(5'-phospho-D-ribitylamino)uracil => 5-Amino-6-(1-D-ribitylamino)uracil. Reaction R07280. No gene is listed for this step.
Step 5: New starting compound: D-Ribulose 5-phosphate => L-3,4-Dihydroxybutan-2-one 4-phosphate. D-Ribulose 5-phosphate <=> L-3,4-Dihydroxybutan-2-one 4-phosphate + Formate (R07281, EC 4.1.99.12). Catalysed by 3,4-dihydroxy 2-butanone 4-phosphate synthase / GTP cyclohydrolase II: ASQ50_15260.
Step 6: 5-Amino-6-(1-D-ribitylamino)uracil + L-3,4-Dihydroxybutan-2-one 4-phosphate => 6,7-Dimethyl-8-(D-ribityl)lumazine. 5-Amino-6-(1-D-ribitylamino)uracil + L-3,4-Dihydroxybutan-2-one 4-phosphate <=> 6,7-Dimethyl-8-(D-ribityl)lumazine + 2 H2O + Orthophosphate (R04457, EC 2.5.1.78). Catalysed by 6,7-dimethyl-8-ribityllumazine synthase: ribH (ASQ50_15265).
Step 7: 6,7-Dimethyl-8-(D-ribityl)lumazine => Riboflavin. 2 6,7-Dimethyl-8-(D-ribityl)lumazine <=> Riboflavin + 5-Amino-6-(1-D-ribitylamino)uracil (R00066, EC 2.5.1.9). Catalysed by riboflavin synthase: ASQ50_19110.
Step 8: Riboflavin => FMN. ATP + Riboflavin <=> ADP + FMN (R00549, EC 2.7.1.26). Catalysed by riboflavin kinase / FMN adenylyltransferase: ASQ50_15345.
Step 9: FMN => FAD. ATP + FMN <=> Diphosphate + FAD (R00161, EC 2.7.7.2). Catalysed by riboflavin kinase / FMN adenylyltransferase: ASQ50_15345.

[Reaction sequence 17 (genes listed for only part of it)]
Step 1: Sulfur-carrier protein => Adenylyl-[sulfur-carrier protein]. Reaction R07459. No gene is listed for this step.
Step 2: Adenylyl-[sulfur-carrier protein] => Thiocarboxy-[sulfur-carrier protein]. [Enzyme]-S-sulfanylcysteine + Adenylyl-[sulfur-carrier protein] + Reduced acceptor <=> AMP + Thiocarboxy-[sulfur-carrier protein] + [Enzyme]-cysteine + Acceptor (R07461, EC 2.8.1.4). Catalysed by tRNA uracil 4-sulfurtransferase: ASQ50_12235.
Step 3: New starting compound: L-Tyrosine => Iminoglycine. Reaction R10246. No gene is listed for this step.
Step 4: 1-Deoxy-D-xylulose 5-phosphate + Iminoglycine + Thiocarboxy-[sulfur-carrier protein] => 2-[(2R,5Z)-2-Carboxy-4-methylthiazol-5(2H)-ylidene]ethyl phosphate. 1-Deoxy-D-xylulose 5-phosphate + Iminoglycine + Thiocarboxy-[sulfur-carrier protein] <=> 2-[(2R,5Z)-2-Carboxy-4-methylthiazol-5(2H)-ylidene]ethyl phosphate + Sulfur-carrier protein + 2 H2O (R10247, EC 2.8.1.10). Catalysed by thiazole synthase: ASQ50_12890.
Step 5: 2-[(2R,5Z)-2-Carboxy-4-methylthiazol-5(2H)-ylidene]ethyl phosphate => 2-(2-Carboxy-4-methylthiazol-5-yl)ethyl phosphate. Reaction R09977. No gene is listed for this step.
Step 6: New starting compound: Aminoimidazole ribotide => 4-Amino-2-methyl-5-(phosphooxymethyl)pyrimidine. Aminoimidazole ribotide + S-Adenosyl-L-methionine <=> 4-Amino-2-methyl-5-(phosphooxymethyl)pyrimidine + 5'-Deoxyadenosine + L-Methionine + Formate + CO (R03472, EC 4.1.99.17). Catalysed by phosphomethylpyrimidine synthase: ASQ50_15075.
Step 7: 4-Amino-2-methyl-5-(phosphooxymethyl)pyrimidine => 4-Amino-5-hydroxymethyl-2-methylpyrimidine diphosphate. ATP + 4-Amino-2-methyl-5-(phosphooxymethyl)pyrimidine <=> ADP + 4-Amino-5-hydroxymethyl-2-methylpyrimidine diphosphate (R04509, EC 2.7.4.7). Catalysed by hydroxymethylpyrimidine/phosphomethylpyrimidine kinase: ASQ50_14430.
Step 8: 4-Amino-5-hydroxymethyl-2-methylpyrimidine diphosphate + 2-(2-Carboxy-4-methylthiazol-5-yl)ethyl phosphate => Thiamin monophosphate. 4-Amino-5-hydroxymethyl-2-methylpyrimidine diphosphate + 2-(2-Carboxy-4-methylthiazol-5-yl)ethyl phosphate <=> Thiamin monophosphate + Diphosphate + CO2 (R10712, EC 2.5.1.3). Catalysed by thiamine-phosphate pyrophosphorylase: ASQ50_14425.
Step 9: Thiamin monophosphate => Thiamin diphosphate. ATP + Thiamin monophosphate <=> ADP + Thiamin diphosphate (R00617, EC 2.7.4.16). Catalysed by thiamine-monophosphate kinase: ASQ50_15275.

[Reaction sequence 18]
Step 1: L-Glutamine => Carbamoyl phosphate. 2 ATP + L-Glutamine + HCO3- + H2O <=> 2 ADP + Orthophosphate + L-Glutamate + Carbamoyl phosphate (R00575, EC 6.3.5.5). Catalysed by carbamoyl-phosphate synthase large subunit: carB (ASQ50_07745); carbamoyl-phosphate synthase small subunit: ASQ50_07750.
Step 2: Carbamoyl phosphate => N-Carbamoyl-L-aspartate. Carbamoyl phosphate + L-Aspartate <=> Orthophosphate + N-Carbamoyl-L-aspartate (R01397, EC 2.1.3.2). Catalysed by aspartate carbamoyltransferase catalytic subunit: pyrB (ASQ50_11670).
Step 3: N-Carbamoyl-L-aspartate => (S)-Dihydroorotate. (S)-Dihydroorotate + H2O <=> N-Carbamoyl-L-aspartate (R01993, EC 3.5.2.3). Catalysed by dihydroorotase: ASQ50_03780, ASQ50_11675.
Step 4: (S)-Dihydroorotate => Orotate. (S)-Dihydroorotate + Quinone <=> Orotate + Hydroquinone (R01868, EC 1.3.5.2). Catalysed by dihydroorotate dehydrogenase: ASQ50_02890, ASQ50_06695.
Step 5: Orotate + 5-Phospho-alpha-D-ribose 1-diphosphate => Orotidine 5'-phosphate. Orotidine 5'-phosphate + Diphosphate <=> Orotate + 5-Phospho-alpha-D-ribose 1-diphosphate (R01870, EC 2.4.2.10). Catalysed by orotate phosphoribosyltransferase: pyrE (ASQ50_13965).
Step 6: Orotidine 5'-phosphate => UMP. Orotidine 5'-phosphate <=> UMP + CO2 (R00965, EC 4.1.1.23). Catalysed by orotidine-5'-phosphate decarboxylase: ASQ50_02925.

[Reaction sequence 19 (genes listed for only part of it)]
Step 1: L-Valine <=> 3-Methyl-2-oxobutanoic acid. L-Valine + 2-Oxoglutarate <=> 3-Methyl-2-oxobutanoic acid + L-Glutamate (R01214, EC 2.6.1.42). Catalysed by branched-chain amino acid aminotransferase: ASQ50_14975.
Step 2: 3-Methyl-2-oxobutanoic acid => 2-Dehydropantoate. 5,10-Methylenetetrahydrofolate + 3-Methyl-2-oxobutanoic acid + H2O <=> Tetrahydrofolate + 2-Dehydropantoate (R01226, EC 2.1.2.11). Catalysed by 3-methyl-2-oxobutanoate hydroxymethyltransferase: panB (ASQ50_14325).
Step 3: 2-Dehydropantoate => (R)-Pantoate. (R)-Pantoate + NADP+ <=> 2-Dehydropantoate + NADPH + H+ (R02472, EC 1.1.1.169). Catalysed by 2-dehydropantoate 2-reductase: ASQ50_03295, ASQ50_09180.
Step 4: New starting compound: L-Aspartate => beta-Alanine. Reaction R00489. No gene is listed for this step.
Step 5: (R)-Pantoate + beta-Alanine => Pantothenate. ATP + (R)-Pantoate + beta-Alanine <=> AMP + Diphosphate + Pantothenate (R02473, EC 6.3.2.1). Catalysed by pantoate--beta-alanine ligase: ASQ50_14320.

[Reaction sequence 20 (genes listed for only part of it)]
Step 1: Tetrahydrofolate => 5,10-Methylenetetrahydrofolate. 5,10-Methylenetetrahydrofolate + Glycine + H2O <=> Tetrahydrofolate + L-Serine (R00945, EC 2.1.2.1). Catalysed by glycine hydroxymethyltransferase: glyA (ASQ50_15245).
Step 2: 5,10-Methylenetetrahydrofolate <=> 5,10-Methenyltetrahydrofolate. 5,10-Methylenetetrahydrofolate + NADP+ <=> 5,10-Methenyltetrahydrofolate + NADPH (R01220, EC 1.5.1.5). Catalysed by methylenetetrahydrofolate dehydrogenase (NADP+) / methenyltetrahydrofolate cyclohydrolase: ASQ50_19640.
Step 3: 5,10-Methenyltetrahydrofolate <=> 10-Formyltetrahydrofolate. 5,10-Methenyltetrahydrofolate + H2O <=> 10-Formyltetrahydrofolate + H+ (R01655, EC 3.5.4.9). Catalysed by methylenetetrahydrofolate dehydrogenase (NADP+) / methenyltetrahydrofolate cyclohydrolase: ASQ50_19640.
Step 4: 10-Formyltetrahydrofolate => Tetrahydrofolate. Reaction R00943. No gene is listed for this step.

[Further reactions]
- Uroporphyrinogen III => Precorrin 2. 2 S-Adenosyl-L-methionine + Uroporphyrinogen III <=> 2 S-Adenosyl-L-homocysteine + Precorrin 2 (R03194, EC 2.1.1.107). Catalysed by uroporphyrin-III C-methyltransferase: ASQ50_00715; uroporphyrin-III C-methyltransferase: ASQ50_13635.
- Sirohydrochlorin => Cobalt-sirohydrochlorin. Sirohydrochlorin + Cobalt ion <=> Cobalt-sirohydrochlorin + 2 H+ (R05807, EC 4.99.1.3). Catalysed by sirohydrochlorin cobaltochelatase: ASQ50_02325.
- 1,4-Dihydroxy-2-naphthoyl-CoA => 1,4-Dihydroxy-2-naphthoate. 1,4-Dihydroxy-2-naphthoyl-CoA + H2O <=> 1,4-Dihydroxy-2-naphthoate + CoA (R07262, EC 3.1.2.28). Catalysed by 1,4-dihydroxy-2-naphthoyl-CoA hydrolase: ASQ50_09570.
- Demethylmenaquinol => Menaquinol. Demethylmenaquinol + S-Adenosyl-L-methionine <=> Menaquinol + S-Adenosyl-L-homocysteine (R09736, EC 2.1.1.163). Catalysed by demethylmenaquinone methyltransferase / 2-methoxy-6-polyprenyl-1,4-benzoquinol methylase: ubiE.
- Coproporphyrin III => Fe-coproporphyrin III. Fe-coproporphyrin III + 2 H+ <=> Coproporphyrin III + Fe2+ (R11329, EC 4.99.1.9). Catalysed by protoporphyrin/coproporphyrin ferrochelatase: hemH.
- D-Glucose 1-phosphate => UDP-glucose. UTP + D-Glucose 1-phosphate <=> Diphosphate + UDP-glucose (R00289, EC 2.7.7.9). Catalysed by UTP--glucose-1-phosphate uridylyltransferase: ASQ50_00130.
- UDP-glucose => UDP-glucuronate. UDP-glucose + H2O + 2 NAD+ <=> UDP-glucuronate + 2 NADH + 2 H+ (R00286, EC 1.1.1.22). Catalysed by UDPglucose 6-dehydrogenase: ASQ50_20225.
- 3-Aminopropanal => beta-Alanine. 3-Aminopropanal + NAD+ + H2O <=> beta-Alanine + NADH + H+ (R00904, EC 1.2.1.3). Catalysed by aldehyde dehydrogenase (NAD+): ASQ50_08480, ASQ50_08895.
- 8-Amino-7-(carboxyamino)nonanoate => Dethiobiotin. 8-Amino-7-(carboxyamino)nonanoate + ATP <=> Dethiobiotin + ADP + Orthophosphate (R12934, EC 6.3.3.3). Catalysed by dethiobiotin synthetase: ASQ50_05055.
- Chorismate => 4-Amino-4-deoxychorismate. Chorismate + L-Glutamine <=> 4-Amino-4-deoxychorismate + L-Glutamate (R01716, EC 2.6.1.85). Catalysed by para-aminobenzoate synthetase component I: ASQ50_00540.
- 4-Amino-4-deoxychorismate => 4-Aminobenzoate. 4-Amino-4-deoxychorismate <=> 4-Aminobenzoate + Pyruvate (R05553, EC 4.1.3.38). Catalysed by 4-amino-4-deoxychorismate lyase: ASQ50_19550.
- Phylloquinone => Phylloquinol. Phylloquinone + NADH + H+ <=> Phylloquinol + NAD+ (R03816, EC 1.6.5.2). Catalysed by NAD(P)H dehydrogenase (quinone): ASQ50_11135; NAD(P)H dehydrogenase (quinone): ASQ50_03520, ASQ50_07075.
- Heme => Heme O. Heme + H2O + trans,trans-Farnesyl diphosphate <=> Heme O + Diphosphate (R07411, EC 2.5.1.141). Catalysed by heme o synthase: ASQ50_10470.
- Heme O => Heme A. Heme O + H2O + 2 Acceptor <=> Heme A + 2 Reduced acceptor (R07412, EC 1.17.99.9). Catalysed by heme a synthase: ASQ50_10475.
- GTP => 7,8-Dihydroneopterin 3'-triphosphate. GTP + H2O <=> 7,8-Dihydroneopterin 3'-triphosphate + Formate (R00424, EC 3.5.4.16). Catalysed by GTP cyclohydrolase IA: ASQ50_11565.
- 4-Methyl-5-(2-phosphooxyethyl)thiazole + 4-Amino-5-hydroxymethyl-2-methylpyrimidine diphosphate => Thiamin monophosphate. 4-Amino-5-hydroxymethyl-2-methylpyrimidine diphosphate + 4-Methyl-5-(2-phosphooxyethyl)thiazole <=> Diphosphate + Thiamin monophosphate (R03223, EC 2.5.1.3). Catalysed by thiamine-phosphate pyrophosphorylase: ASQ50_14425.
- Menaquinone => Menaquinol. Menaquinone + H+ + NADH <=> Menaquinol + NAD+ (R02964, EC 1.6.5.2). Catalysed by NAD(P)H dehydrogenase (quinone): ASQ50_11135; NAD(P)H dehydrogenase (quinone): ASQ50_03520, ASQ50_07075.
- NAD+ => NADP+. ATP + NAD+ <=> ADP + NADP+ (R00104, EC 2.7.1.23). Catalysed by NAD+ kinase: ppnK (ASQ50_17810).
- Dihydrofolate <=> Folate. Dihydrofolate + NAD+ <=> Folate + NADH + H+ (R02235, EC 1.5.1.3). Catalysed by dihydrofolate reductase: ASQ50_15740.
- Folate => Tetrahydrofolate. Tetrahydrofolate + 2 NAD+ <=> Folate + 2 NADH + 2 H+ (R00937, EC 1.5.1.3). Catalysed by dihydrofolate reductase: ASQ50_15740.
- Tetrahydrofolate <=> THF-L-glutamate. ATP + Tetrahydrofolate + L-Glutamate <=> ADP + Orthophosphate + THF-L-glutamate (R00942, EC 6.3.2.17). Catalysed by dihydrofolate synthase / folylpolyglutamate synthase: ASQ50_00670.
- Folate => Tetrahydrofolate. Tetrahydrofolate + 2 NADP+ <=> Folate + 2 NADPH + 2 H+ (R00940, EC 1.5.1.3). Catalysed by dihydrofolate reductase: ASQ50_15740.
- Dihydrofolate <=> Folate. Dihydrofolate + NADP+ <=> Folate + NADPH + H+ (R02236, EC 1.5.1.3). Catalysed by dihydrofolate reductase: ASQ50_15740.
- UDP-glucuronate <=> UDP-D-galacturonate (R01385, EC 5.1.3.6). Catalysed by UDP-glucuronate 4-epimerase: ASQ50_00050.
- Thiamine => 5-(2-Hydroxyethyl)-4-methylthiazole + 4-Amino-5-hydroxymethyl-2-methylpyrimidine. Thiamine + H2O <=> 4-Amino-5-hydroxymethyl-2-methylpyrimidine + 5-(2-Hydroxyethyl)-4-methylthiazole + H+ (R02133, EC 3.5.99.2). Catalysed by thiaminase (transcriptional activator TenA): ASQ50_05945.
- 4-Amino-5-hydroxymethyl-2-methylpyrimidine => 4-Amino-2-methyl-5-(phosphooxymethyl)pyrimidine. ATP + 4-Amino-5-hydroxymethyl-2-methylpyrimidine <=> ADP + 4-Amino-2-methyl-5-(phosphooxymethyl)pyrimidine (R03471, EC 2.7.1.49). Catalysed by hydroxymethylpyrimidine/phosphomethylpyrimidine kinase: ASQ50_14430.
- Enzyme N6-(dihydrolipoyl)lysine <=> Enzyme N6-(lipoyl)lysine. Enzyme N6-(dihydrolipoyl)lysine + NAD+ <=> Enzyme N6-(lipoyl)lysine + NADH + H+ (R07618, EC 1.8.1.4). Catalysed by dihydrolipoyl dehydrogenase: ASQ50_02225, ASQ50_13065.
- L-Methionine => S-Adenosyl-L-methionine. Orthophosphate + Diphosphate + S-Adenosyl-L-methionine <=> ATP + L-Methionine + H2O (R00177, EC 2.5.1.6). Catalysed by S-adenosylmethionine synthetase: ASQ50_06435.
- Cob(I)alamin => Cobamide coenzyme. ATP + Cob(I)alamin <=> Triphosphate + Cobamide coenzyme (R01492, EC 2.5.1.17). Catalysed by cob(I)alamin adenosyltransferase: ASQ50_03300; cob(I)alamin adenosyltransferase: ASQ50_09745.
- Biopterin => Tetrahydrobiopterin. Tetrahydrobiopterin + 2 NADP+ <=> Biopterin + 2 NADPH + 2 H+ (R01812, EC 1.5.1.33). Catalysed by pteridine reductase: ASQ50_07220.
- L-Cysteine => [Enzyme]-S-sulfanylcysteine. [Enzyme]-cysteine + L-Cysteine <=> [Enzyme]-S-sulfanylcysteine + L-Alanine (R07460, EC 2.8.1.7). Catalysed by cysteine desulfurase: ASQ50_02400.
- Reduced FMN => Dimethylbenzimidazole. Reduced FMN + Oxygen <=> Dimethylbenzimidazole + D-Erythrose 4-phosphate + H2O (R09083, EC 1.13.11.79). Catalysed by 5,6-dimethylbenzimidazole synthase: ASQ50_09735.
- Biopterin => 7,8-Dihydrobiopterin. 7,8-Dihydrobiopterin + NADP+ <=> Biopterin + NADPH + H+ (R12644, EC 1.5.1.33). Catalysed by pteridine reductase: ASQ50_07220.
- 7,8-Dihydrobiopterin => Tetrahydrobiopterin. Tetrahydrobiopterin + NADP+ <=> 7,8-Dihydrobiopterin + NADPH + H+ (R11765, EC 1.5.1.3, 1.5.1.33). Catalysed by dihydrofolate reductase: ASQ50_15740; pteridine reductase: ASQ50_07220.
- THF-polyglutamate <=> THF-polyglutamate. ATP + THF-polyglutamate(n) + L-Glutamate <=> ADP + Orthophosphate + THF-polyglutamate(n+1) (R04241, EC 6.3.2.17). Catalysed by dihydrofolate synthase / folylpolyglutamate synthase: ASQ50_00670.

[Other genes on the map]
- ASQ50_06665: sterol-binding protein [K24843]

This pathway is Biosynthesis of cofactors - Marinobacter sp. LQ44.
KEGG pathway mlq01240

[Modules complete in this genome]
- Tetrahydrofolate biosynthesis, GTP => THF (M00126)
- Adenine ribonucleotide biosynthesis, IMP => ADP,ATP (M00049)
- Pyrimidine ribonucleotide biosynthesis, UMP => UDP/UTP,CDP/CTP (M00052)
- NAD biosynthesis, aspartate => quinolinate => NAD (M00115)
- Ubiquinone biosynthesis, prokaryotes, chorismate (+ polyprenyl-PP) => ubiquinol (M00117)
- Glutathione biosynthesis, glutamate => glutathione (M00118)
- Coenzyme A biosynthesis, pantothenate => CoA (M00120)
- Heme biosynthesis, plants and bacteria, glutamate => heme (M00121)
- Cobalamin biosynthesis, cobyrinate a,c-diamide => cobalamin (M00122)
- Biotin biosynthesis, pimeloyl-ACP/CoA => biotin (M00123)
- Pyridoxal phosphate biosynthesis, erythrose-4P => pyridoxal-P (M00124)
- Lipoic acid biosynthesis, plants and bacteria, octanoyl-ACP => dihydrolipoyl-E2/H (M00881)
- Molybdenum cofactor biosynthesis, GTP => molybdenum cofactor (M00880)
- Ubiquinone biosynthesis, O2-independent, prokaryotes, chorismate (+ polyprenyl-PP) => ubiquinol (M00989)
